Pyruvate metabolism in Orientia tsutsugamushi str. Boryong
Subsystem of 357244.4 (emmamglass/PATHGENN), a genome-scale metabolic model of Orientia tsutsugamushi str. Boryong. It holds 3 reactions and 4 genes.
The model file names no subsystems; reactions are grouped by the subsystem or pathway that their identifiers have in BiGG, VMH, KEGG or MetaCyc, so a group may be only a fragment of its pathway.
Identifiers like cpat:CLPA_c22190 are KEGG genes, often of other species, which seem to stand in for this genome's matching genes.

1. Glyoxalase Ii, EC 3.1.2.6
   (R)-S-Lactoylglutathione + H2O ⇌ GSH + D-Lactate + H+  (cytosol)
   Genes: cpat:CLPA_c22190 or csha:EG350_05940

2. Malate Dehydrogenase (Oxaloacetate Decarboxylating) (Nadp+), EC 1.1.1.40
   NADP + L-Malate ⇌ NADPH + CO2 + Pyruvate  (cytosol)
   Genes: ott:OTT_0582

3. Ppdk, EC 2.7.9.1
   Pyruvate + ATP + Phosphate → Phosphoenolpyruvate + PPi + AMP + 2 H+  (cytosol)
   Genes: ots:OTBS_0767